One subsystem of Lactobacillus crispatus strain VMC6 (Tjmoutinho/Lactobacillus), a genome-scale metabolic model of Lactobacillus crispatus: 3 reactions and 3 genes.
The model file names no subsystems; reactions are grouped by the subsystem or pathway that their identifiers have in BiGG, VMH, KEGG or MetaCyc, so a group may be only a fragment of its pathway.

reaction | equation | compartment | EC | gene rule | PMID
glutamate racemase | L-Glutamate <=> D-Glutamate | cytosol | 5.1.1.3 | 47770_._30_._peg_._1397 or 47770_._30_._peg_._612 | -
UDP-N-acetylmuramoyl-L-alanine:D-glutamate ligase(ADP-forming) | ATP + D-Glutamate + UDP-N-acetylmuramoyl-L-alanine => ADP + Phosphate + H+ + UDP-N-acetylmuramoyl-L-alanyl-D-glutamate | cytosol | 6.3.2.9 | 47770_._30_._peg_._1282 | -
UDP-N-acetylmuramate:L-alanine ligase (ADP-forming) | ATP + L-Alanine + UDP-MurNAc => ADP + Phosphate + H+ + UDP-N-acetylmuramoyl-L-alanine | cytosol | 6.3.2.8 | - | -

Subsystem: D-Glutamine and D-glutamate metabolism